One subsystem of AGORA2 Acinetobacter baumannii AB 909 05, a genome-scale metabolic model of Acinetobacter baumannii AB 909 05, version 2.01: 22 reactions and 27 genes.

- ammonioacetone + H2O + O2 => Hydrogen peroxide + methylglyoxal + Ammonium in the cytosol. Aminoacetone:Oxygen Oxidoreductase (Deaminating) (Flavin-Containing) (EC 1.4.3.21, 1.4.3.4, 1.4.3.6), encoded by B767_RS0103850. Rhea 28189; KEGG R02529; MetaNetX MNXR95149.
- L-aspartate + ATP => 4-Phospho-L-aspartate + ADP in the cytosol. aspartate kinase, irreversible, encoded by 1221271.3.3531.peg.
- L-Aspartate 4-semialdehyde + NADP+ + phosphate <=> 4-Phospho-L-aspartate + H+ + NADPH in the cytosol. aspartate-semialdehyde dehydrogenase (EC 1.2.1.11), encoded by 1221271.3.3572_2.peg. MetaNetX MNXR832.
- Choline + NAD+ => betaine aldehyde + H+ + NADH in the cytosol. choline dehydrogenase (EC 1.1.1.-, 1.1.1.1), encoded by B767_RS0113425. Rhea 33054; KEGG R08557; MetaNetX MNXR96697.
- betaine aldehyde + H2O + NAD+ => glycine betaine + 2 H+ + NADH in the cytosol. betaine-aldehyde dehydrogenase (EC 1.2.1.8), encoded by B767_RS0113420. Rhea 15308; KEGG R02565; MetaNetX MNXR96237.
- betaine aldehyde + H2O + NADP+ => glycine betaine + 2 H+ + NADPH in the cytosol. betaine-aldehyde dehydrogenase (EC 1.2.1.8), encoded by B767_RS0113420. Rhea 30070; KEGG R02566; MetaNetX MNXR96238.
- O2 + D-proline => 1-pyrroline-2-carboxylate + Hydrogen peroxide + H+ in the cytosol. pro-D[c]:oxygen oxidoreductase (deaminating) (EC 1.4.3.3), encoded by B767_RS0116755. MetaNetX MNXR68756.
- H+ + 3-hydroxypyruvate + NADH <=> D-glycerate + NAD+ in the cytosol. glycerate dehydrogenase (EC 1.1.1.29), encoded by B767_RS0110875. MetaNetX MNXR2769.
- H+ + 3-hydroxypyruvate + NADPH <=> D-glycerate + NADP+ in the cytosol. Glycerate dehydrogenase (NADP) (EC 1.1.1.79, 1.1.1.81), encoded by B767_RS0110875. MetaNetX MNXR3016.
- L-homoserine + NAD+ <=> L-Aspartate 4-semialdehyde + H+ + NADH in the cytosol. homoserine dehydrogenase (NADH) (EC 1.1.1.3), encoded by 1221271.3.2886.peg or 1221271.3.3014.peg. MetaNetX MNXR3044.
- L-homoserine + NADP+ <=> L-Aspartate 4-semialdehyde + H+ + NADPH in the cytosol. homoserine dehydrogenase (NADPH) (EC 1.1.1.3), encoded by 1221271.3.2886.peg or 1221271.3.3014.peg. MetaNetX MNXR3045.
- ATP + L-homoserine => ADP + H+ + O-phosphonato-L-homoserine(2-) in the cytosol. homoserine kinase (EC 2.7.1.39), encoded by 1221271.3.3137_6.peg. Rhea 13988; KEGG R01771; MetaNetX MNXR100737.
- H2O + O-phosphonato-L-homoserine(2-) => phosphate + L-threonine in the cytosol. Threonine Synthase (EC 4.2.3.1), encoded by 1221271.3.2887.peg. KEGG R01466; MetaNetX MNXR104846.
- L-threonine => 2-Oxobutanoate + Ammonium in the cytosol. L-Threonine Deaminase (EC 4.3.1.19), encoded by 1221271.3.2189_3.peg or 1221271.3.630_2.peg or 1221271.3.948_2.peg. KEGG R00996; MetaNetX MNXR104714.
- 3-Phospho-D-glycerate + NAD+ <=> 3-phosphonatooxypyruvate(3-) + H+ + NADH in the cytosol. 3-Phospho-D-glycerateNAD+ 2-oxidoreductase (EC 1.1.1.95), encoded by 1221271.3.417.peg. MetaNetX MNXR4184.
- 3-phosphonatooxypyruvate(3-) + L-glutamate => 2-Oxoglutarate + O-Phospho-L-serine in the cytosol. Phosphoserine Transaminase (EC 2.6.1.52), encoded by 1221271.3.2631_2.peg. Rhea 14332; KEGG R04173; MetaNetX MNXR103225.
- H2O + O-Phospho-L-serine => phosphate + L-serine in the cytosol. Phosphoserine Phosphatase (L-Serine) (EC 3.1.3.3), encoded by 1221271.3.2478_4.peg or 1221271.3.3376_4.peg or 1221271.3.3555_4.peg or 1221271.3.378_4.peg or 1221271.3.932_4.peg. Rhea 21211; KEGG R00582; MetaNetX MNXR103260.
- L-serine + 5,6,7,8-Tetrahydrofolate <=> Glycine + H2O + 5,10-Methylenetetrahydrofolate in the cytosol. Glycine Hydroxymethyltransferase, Reversible (EC 2.1.2.1), encoded by 1221271.3.1631.peg. Rhea 15484; KEGG R00945; MetaNetX MNXR100142.
- Glycine + H+ + Lipoylprotein => S-Aminomethyldihydrolipoylprotein + CO2 in the cytosol. glycine-cleavage complex (EC 1.4.4.2), encoded by B767_RS0100785 or B767_RS0105815. MetaNetX MNXR55549.
- S-Aminomethyldihydrolipoylprotein + 5,6,7,8-Tetrahydrofolate => Dihydrolipolprotein + 5,10-Methylenetetrahydrofolate + Ammonium in the cytosol. glycine cleavage complex (EC 2.1.2.10), encoded by B767_RS0111305 and unknown gene. MetaNetX MNXR82977.
- Dihydrolipolprotein + NAD+ => H+ + Lipoylprotein + NADH in the cytosol. glycine-cleavage complex (EC 1.8.1.4), encoded by B767_RS0112205 or ((B767_RS0105815 or B767_RS0100785) and B767_RS0111305) or unknown genes and B767_RS0111305). MetaNetX MNXR2572.
- D-serine => Ammonium + Pyruvate in the cytosol. d_Serine deaminase (EC 4.3.1.18), encoded by B767_RS0114525. MetaNetX MNXR84189.

Subsystem: Glycine, serine, alanine, and threonine metabolism